One subsystem of Lactobacillus silagei JCM 19001 strain IWT126 (Tjmoutinho/Lactobacillus), a genome-scale metabolic model of Secundilactobacillus silagei JCM 19001: 4 reactions and 5 genes.
The model file names no subsystems; reactions are grouped by the subsystem or pathway that their identifiers have in BiGG, VMH, KEGG or MetaCyc, so a group may be only a fragment of its pathway.

- dTDPglucose -> H2O + dTDP-4-oxo-6-deoxy-D-glucose in the cytosol. dTDPglucose 4,6-hydro-lyase (EC 4.2.1.46), encoded by 1302250_._4_._peg_._335.
- H2O + Inositol 3-phosphate -> Phosphate + L-Inositol in the cytosol. 1D-myo-Inositol 3-phosphate phosphohydrolase (EC 3.1.3.25), encoded by 1302250_._4_._peg_._1921.
- ATP + Streptomycin <-> ADP + Streptomycin 6-phosphate in the cytosol. ATP:streptomycin 6-phosphotransferase (EC 2.7.1.72), encoded by 1302250_._4_._peg_._1414 or 1302250_._4_._peg_._277.
- ATP + D-Glucose <-> ADP + H+ + D-glucose-6-phosphate in the cytosol. ATP:D-glucose 6-phosphotransferase (EC 2.7.1.1, 2.7.1.2), encoded by 1302250_._4_._peg_._1213.

Subsystem: Streptomycin biosynthesis